Pyruvate metabolism in Hutsoniella sourekii ATCC 700629
Subsystem of 1408438.3 (emmamglass/ProbioticsAndWomensHealth), a genome-scale metabolic model of Hutsoniella sourekii ATCC 700629. It holds 8 reactions and 15 genes.
The model file names no subsystems; reactions are grouped by the subsystem or pathway that their identifiers have in BiGG, VMH, KEGG or MetaCyc, so a group may be only a fragment of its pathway.
The model names genes by KEGG entries, such as cbn:CbC4_1067. These are probably homologs, not this organism's own genes.

1. Glyoxalase Ii (rxn33079_c), EC 3.1.2.6
   (R)-S-Lactoylglutathione + H2O ⇌ GSH + D-Lactate + H+  (cytosol)
   Genes: cbn:CbC4_1067 or adc:FOC79_06545 or carc:NY10_1788 or phx:KGNDJEFE_00345 or lacy:A4V08_04575 or gsn:YC6258_03385

2. (R)-S-Lactoylglutathione methylglyoxal-lyase (isomerizing) (rxn38132_c), EC 4.4.1.5
   (R)-S-Lactoylglutathione ⇌ GSH + 2-Oxopropanal  (cytosol)
   Genes: abae:CL176_04575 or abae:CL176_08405

3. D-Lactate Dehydrogenase (rxn34235_c), EC 1.1.1.28
   NAD + D-Lactate ⇌ NADH + Pyruvate + H+  (cytosol)
   Genes: acg:AWM71_05800

4. NTP:pyruvate O2-phosphotransferase (rxn01667_c), EC 2.7.1.40
   NTP + Pyruvate ⇌ NDP + Phosphoenolpyruvate + H+  (cytosol)
   Genes: abae:CL176_07520 or piv:NCTC13079_01135

5. Pyruvate Formate Lyase (rxn34258_c), EC 2.3.1.54
   CoA + Pyruvate ⇌ Acetyl-CoA + Formate  (cytosol)
   Genes: aui:APT62_03165

6. Acetyl-CoA:propanoate CoA-transferase (rxn00677_c), EC 2.8.3.1
   Acetyl-CoA + Propionate ⇌ Acetate + Propionyl-CoA  (cytosol)
   Genes: aur:HMPREF9243_1161

7. Acylphosphatase (rxn34196_c), EC 3.6.1.7
   H2O + Acetylphosphate → Phosphate + Acetate + H+  (cytosol)
   Genes: abae:CL176_07655

8. (S)-Lactate:oxygen 2-oxidoreductase(decarboxylating) (rxn00229_c), EC 1.13.12.4
   O2 + L-Lactate → H2O + CO2 + Acetate  (cytosol)
   Genes: pnp:IJ22_14970

Genes: cbn:CbC4_1067, adc:FOC79_06545, carc:NY10_1788, phx:KGNDJEFE_00345, lacy:A4V08_04575, gsn:YC6258_03385, abae:CL176_07520, piv:NCTC13079_01135, abae:CL176_07655, aur:HMPREF9243_1161, pnp:IJ22_14970, abae:CL176_04575, abae:CL176_08405, aui:APT62_03165, acg:AWM71_05800